Metabolic pathways - Poecilia latipinna (sailfin molly) (part 10 of 13)
KEGG pathway plai01100
Organism: Poecilia latipinna (sailfin molly) (Eukaryotes > Animals > Fishes > other Teleostei)
Projected from a reference pathway through KEGG orthologs, so not all of it need apply to this organism.

## Further reactions
- Sialyl T antigen <=> (Gal)1 (GalNAc)1 (Neu5Ac)2 (Ser/Thr)1. CMP-N-acetylneuraminate + Sialyl T antigen <=> CMP + G00027 (R05914, EC 2.4.3.3, 2.4.3.7). Catalysed by N-acetylgalactosaminide alpha-2,6-sialyltransferase (sialyltransferase 7C): st6galnac3 (106953151); N-acetylgalactosaminide alpha-2,6-sialyltransferase (sialyltransferase 7D): st6galnac4 (106964897); alpha-N-acetylgalactosaminide alpha-2,6-sialyltransferase (sialyltransferase 7A): 106964094, 106964096, 106964097; alpha-N-acetylgalactosaminide alpha-2,6-sialyltransferase (sialyltransferase 7B): 106942040, st6galnac (106962610).
- (GalNAc)1 (GlcNAc)1 (Ser/Thr)1 <=> (Gal)1 (GalNAc)1 (GlcNAc)1 (Ser/Thr)1. UDP-D-galactose + G00031 <=> UDP + G00032 (R07628, EC 2.4.1.-). Catalysed by beta-1,4-galactosyltransferase 5: b4galt5.
- Biotin <=> Biotinyl-5'-AMP. ATP + Biotin <=> Diphosphate + Biotinyl-5'-AMP (R01074, EC 6.3.4.10, 6.3.4.11, 6.3.4.15, 6.3.4.9). Catalysed by biotin---protein ligase: 106941182.
- Biotinyl-5'-AMP <=> Holo-[carboxylase]. Biotinyl-5'-AMP + Apo-[carboxylase] <=> AMP + Holo-[carboxylase] (R05145, EC 6.3.4.10, 6.3.4.11, 6.3.4.15, 6.3.4.9). Catalysed by biotin---protein ligase: 106941182.
- HCO3- <=> CO2. HCO3- + H+ <=> CO2 + H2O (R10092, EC 4.2.1.1). Catalysed by carbonic anhydrase: ca7 (106947230), ca5a (106949633), ca8 (106951345), ca6 (106953234), ca14 (106955462), ca12 (106956565), car15 (106961366); carbonic anhydrase 2: 106942139, 106951300; carbonic anhydrase 4: 106935124, 106938267, 106938269, ca4a (106947061), ca4b (106952796).
- Starch <=> alpha-D-Glucose. Starch + H2O <=> D-Glucose + Starch (R01790, EC 3.2.1.3). Catalysed by maltase-glucoamylase: si.
- Starch <=> Dextrin. Starch <=> Dextrin + Maltose (R02112, EC 3.2.1.1). Catalysed by alpha-amylase: 106964968, 106964969, 106964970.
- Maltodextrin <=> Maltose. Maltodextrin + H2O <=> Maltose (R11262, EC 3.2.1.1). Catalysed by alpha-amylase: 106964968, 106964969, 106964970.
- Maltose <=> D-Glucose. Maltose + H2O <=> 2 D-Glucose (R00028, EC 3.2.1.20). Catalysed by maltase-glucoamylase: si; lysosomal alpha-glucosidase: gaa, gaa2; neutral alpha-glucosidase C: ganc.
- S-Adenosyl-L-homocysteine <=> S-Adenosyl-L-methionine. S-Adenosyl-L-methionine + Glycine <=> S-Adenosyl-L-homocysteine + Sarcosine (R00367, EC 2.1.1.20). Catalysed by glycine N-methyltransferase: gnmt (106937322).
- 6-Pyruvoyltetrahydropterin <=> 6-Lactoyl-5,6,7,8-tetrahydropterin. 6-Lactoyl-5,6,7,8-tetrahydropterin + NADP+ <=> 6-Pyruvoyltetrahydropterin + NADPH + H+ (R04285, EC 1.1.1.184, 1.1.1.21). Catalysed by aldehyde reductase: 106955436; carbonyl reductase 1: 106938651, 106962559, 106962563.
- 6-Lactoyl-5,6,7,8-tetrahydropterin <=> Tetrahydrobiopterin. Tetrahydrobiopterin + NADP+ <=> 6-Lactoyl-5,6,7,8-tetrahydropterin + NADPH + H+ (R01813, EC 1.1.1.153). Catalysed by sepiapterin reductase: spra.
- Tetrahydrobiopterin <=> Dihydrobiopterin. Dihydrobiopterin + NADH + H+ <=> Tetrahydrobiopterin + NAD+ (R01793, EC 1.5.1.34). Catalysed by dihydropteridine reductase: qdpra (106947876).
- 7,8-Dihydrobiopterin <=> Sepiapterin. 7,8-Dihydrobiopterin + NADP+ <=> Sepiapterin + NADPH + H+ (R02975, EC 1.1.1.153, 1.1.1.184). Catalysed by sepiapterin reductase: spra; carbonyl reductase 1: 106938651, 106962559, 106962563.
- Tetrahydrobiopterin <=> Dihydrobiopterin. Dihydrobiopterin + NADPH + H+ <=> Tetrahydrobiopterin + NADP+ (R01794, EC 1.5.1.34). Catalysed by dihydropteridine reductase: qdpra.
- Tetrahydrobiopterin <=> 4a-Hydroxytetrahydrobiopterin. L-Phenylalanine + Tetrahydrobiopterin + Oxygen <=> L-Tyrosine + 4a-Hydroxytetrahydrobiopterin (R07211, EC 1.14.16.1). Catalysed by phenylalanine-4-hydroxylase: pah.
- 4a-Hydroxytetrahydrobiopterin <=> Dihydrobiopterin. 4a-Hydroxytetrahydrobiopterin <=> Dihydrobiopterin + H2O (R04734, EC 4.2.1.96). Catalysed by 4a-hydroxytetrahydrobiopterin dehydratase: pcbd1 (106936323), 106941140.
- Tetrahydrobiopterin <=> 4a-Hydroxytetrahydrobiopterin. L-Tyrosine + Tetrahydrobiopterin + Oxygen <=> 3,4-Dihydroxy-L-phenylalanine + 4a-Hydroxytetrahydrobiopterin (R07212, EC 1.14.16.2). Catalysed by tyrosine 3-monooxygenase: th, th2.
- Tetrahydrobiopterin <=> 4a-Hydroxytetrahydrobiopterin. L-Tryptophan + Tetrahydrobiopterin + Oxygen <=> 5-Hydroxy-L-tryptophan + 4a-Hydroxytetrahydrobiopterin (R07213, EC 1.14.16.4). Catalysed by tryptophan 5-monooxygenase: 106942220, tph1a, 106959120.
- Tetrahydrobiopterin <=> 6-(1'-Hydroxy-2'-oxopropyl)-tetrahydropterin. Tetrahydrobiopterin + NADP+ <=> 6-(1'-Hydroxy-2'-oxopropyl)-tetrahydropterin + NADPH + H+ (R11764, EC 1.1.1.21). Catalysed by aldehyde reductase: 106955436.
- 6-(1'-Hydroxy-2'-oxopropyl)-tetrahydropterin <=> 6-Pyruvoyltetrahydropterin. 6-(1'-Hydroxy-2'-oxopropyl)-tetrahydropterin + NADP+ <=> 6-Pyruvoyltetrahydropterin + NADPH + H+ (R11763, EC 1.1.1.153). Catalysed by sepiapterin reductase: spra.
- Tetrahydrobiopterin <=> 7,8-Dihydrobiopterin. Tetrahydrobiopterin + NADP+ <=> 7,8-Dihydrobiopterin + NADPH + H+ (R11765, EC 1.5.1.3). Catalysed by dihydrofolate reductase: dhfr, 106962160.
- Naringenin <=> Naringenin 7-O-beta-D-glucoside. Naringenin 7-O-beta-D-glucoside + H2O <=> Naringenin + beta-D-Glucose (R13081, EC 3.2.1.21). Catalysed by beta-glucosidase: gba3.
- N-Acetylneuraminate <=> N-Acetyl-D-mannosamine. N-Acetylneuraminate <=> N-Acetyl-D-mannosamine + Pyruvate (R01811, EC 4.1.3.3). Catalysed by N-acetylneuraminate lyase: npl (106961225).
- Tyramine <=> 4-Hydroxyphenylacetaldehyde. Tyramine + H2O + Oxygen <=> 4-Hydroxyphenylacetaldehyde + Ammonia + Hydrogen peroxide (R02382, EC 1.4.3.21, 1.4.3.4). Catalysed by monoamine oxidase: maoa, 106947407; primary-amine oxidase: aoc2.
- Very-long-chain acyl-CoA <=> Very-long-chain trans-2,3-dehydroacyl-CoA. Very-long-chain acyl-CoA + NADP+ <=> Very-long-chain trans-2,3-dehydroacyl-CoA + NADPH + H+ (R10828, EC 1.3.1.93). Catalysed by very-long-chain enoyl-CoA reductase: tecrb (106945992), 106958234, 106963585.
- 1,3-Diaminopropane <=> 3-Aminopropanal. 1,3-Diaminopropane + Oxygen + H2O <=> 3-Aminopropanal + Ammonia + Hydrogen peroxide (R03139, EC 1.4.3.21). Catalysed by primary-amine oxidase: aoc2.
- (S)-4-Hydroxymandelonitrile <=> Dhurrin. Dhurrin + H2O <=> (S)-4-Hydroxymandelonitrile + beta-D-Glucose (R10035, EC 3.2.1.21). Catalysed by beta-glucosidase: gba3.
- Sphinganine <=> Sphinganine 1-phosphate. ATP + Sphinganine <=> ADP + Sphinganine 1-phosphate (R02976, EC 2.7.1.91). Catalysed by sphingosine kinase: sphk1, sphk2, 106957058.
- Sphinganine 1-phosphate <=> Ethanolamine phosphate. Sphinganine 1-phosphate <=> Ethanolamine phosphate + Hexadecanal (R02464, EC 4.1.2.27). Catalysed by sphinganine-1-phosphate aldolase: sgpl1.
- Ethanolamine phosphate <=> Acetaldehyde. Ethanolamine phosphate + H2O <=> Acetaldehyde + Ammonia + Orthophosphate (R00748, EC 4.2.3.2). Catalysed by ethanolamine-phosphate phospho-lyase: etnppl (106946570).
- Sphinganine <=> Dihydroceramide. Dihydroceramide + H2O <=> Fatty acid + Sphinganine (R06518, EC 3.5.1.23). Catalysed by dihydroceramidase: acer3 (106951602); acid ceramidase: asah1b; neutral ceramidase: asah2.
- Sphinganine <=> Sphinganine 1-phosphate. Sphinganine 1-phosphate + H2O <=> Sphinganine + Orthophosphate (R06520, EC 3.1.3.4). Catalysed by phospholipid phosphatase: plpp1a, 106944952, 106945980, plpp3, ppap2d, plpp2a, plpp2b; sphingosine-1-phosphate phosphatase 1: 106939204, 106949072; sphingosine-1-phosphate phosphotase 2: sgpp2 (106953862).
- Phytosphingosine <=> Phytoceramide. Phytoceramide + H2O <=> Fatty acid + Phytosphingosine (R06528, EC 3.5.1.23). Catalysed by acid ceramidase: asah1b; neutral ceramidase: asah2.
- N-Acylsphingosine <=> Ceramide 1-phosphate. ATP + N-Acylsphingosine <=> ADP + Ceramide 1-phosphate (R01495, EC 2.7.1.138). Catalysed by ceramide kinase: 106935741, 106940780, cerk (106957636).
- N-Acylsphingosine <=> Sphingosine. Acyl-CoA + Sphingosine <=> CoA + N-Acylsphingosine (R01496, EC 2.3.1.291, 2.3.1.297, 2.3.1.298, 2.3.1.299). Catalysed by sphingoid base N-stearoyltransferase: cers1; sphingoid base N-palmitoyltransferase: 106939936, 106948004, cers5; very-long-chain ceramide synthase: 106935855, 106938370, cers4a, 106955455, 106961134; very-long-chain ceramide synthase / ultra-long-chain ceramide synthase: cers3b, cers3a.
- Sphingosine <=> Psychosine. UDP-alpha-D-galactose + Sphingosine <=> UDP + Psychosine (R01928, EC 2.4.1.47). Catalysed by ceramide galactosyltransferase: 106943362, ugt8.
- Sphingosine <=> Sphingosine 1-phosphate. Sphingosine 1-phosphate + H2O <=> Sphingosine + Orthophosphate (R06521, EC 3.1.3.4). Catalysed by phospholipid phosphatase: plpp1a, 106944952, 106945980, plpp3, ppap2d, plpp2a, plpp2b; sphingosine-1-phosphate phosphatase 1: 106939204, 106949072; sphingosine-1-phosphate phosphotase 2: sgpp2.
- Sphingosine <=> Psychosine. Psychosine + H2O <=> D-Galactose + Sphingosine (R13179, EC 3.2.1.46). Catalysed by galactosylceramidase: galcb (106959042).
- N-Acylsphingosine <=> Glucosylceramide. Glucosylceramide + H2O <=> D-Glucose + N-Acylsphingosine (R01498, EC 3.2.1.45). Catalysed by glucosylceramidase: gba1 (106964218); non-lysosomal glucosylceramidase: gba2 (106944720).
- N-Acylsphingosine <=> Sphingomyelin. Sphingomyelin + H2O <=> N-Acylsphingosine + Choline phosphate (R02541, EC 3.1.4.12). Catalysed by sphingomyelin phosphodiesterase: smpd1 (106957607); sphingomyelin phosphodiesterase 2: smpd2b (106954213); sphingomyelin phosphodiesterase 3: smpd3 (106949284), smpd5 (106950164); ectonucleotide pyrophosphatase/phosphodiesterase family member 7: 106941073, enpp7 (106943287).
- N-Acylsphingosine <=> Galactosylceramide. Galactosylceramide + H2O <=> D-Galactose + N-Acylsphingosine (R03617, EC 3.2.1.46). Catalysed by galactosylceramidase: galcb.
- Galactosylceramide <=> GM4. Galactosylceramide + N-Acetylneuraminate <=> GM4 + H2O (R04018, EC 3.2.1.18). Catalysed by sialidase-1: neu1 (106958845); sialidase-2/3/4: 106935669, 106947447, 106947448, 106947449, 106947450, 106948139, neu4 (106953833), 106959999, 106960926.
- Galactosylceramide <=> Sulfatide. Sulfatide + H2O <=> Galactosylceramide + Sulfate (R04856, EC 3.1.6.8). Catalysed by arylsulfatase A: arsa (106963682).
- N-Acylsphingosine <=> Ceramide 1-phosphate. Ceramide 1-phosphate + H2O <=> N-Acylsphingosine + Orthophosphate (R06522, EC 3.1.3.4). Catalysed by phospholipid phosphatase: plpp1a, 106944952, 106945980, plpp3, ppap2d, plpp2a, plpp2b; sphingosine-1-phosphate phosphatase 1: 106939204, 106949072; sphingosine-1-phosphate phosphotase 2: sgpp2.
- N-Acylsphingosine <=> Sphingomyelin. N-Acylsphingosine + Phosphatidylcholine <=> Sphingomyelin + 1,2-Diacyl-sn-glycerol (R08969, EC 2.7.8.27). Catalysed by sphingomyelin synthase / ceramide phosphoethanolamine synthase / phosphatidylethanolamine phospholipase C: sgms1 (106947669), sgms2a (106958168), 106958961.
- S-(Hydroxymethyl)glutathione <=> S-Formylglutathione. S-(Hydroxymethyl)glutathione + NAD+ <=> S-Formylglutathione + NADH + H+ (R06983, EC 1.1.1.284). Catalysed by S-(hydroxymethyl)glutathione dehydrogenase / alcohol dehydrogenase: 106937588, 106937589, 106937590, 106961687, adh5.
- S-Formylglutathione <=> Formate. S-Formylglutathione + H2O <=> Formate + Glutathione (R00527, EC 3.1.2.12). Catalysed by S-formylglutathione hydrolase: esd (106965268).
- (GlcNAc)2 (Man)5 (Asn)1 <=> (GlcNAc)3 (Man)5 (Asn)1. UDP-N-acetyl-D-glucosamine + G00012 <=> UDP + G00013 (R05983, EC 2.4.1.101). Catalysed by alpha-1,3-mannosyl-glycoprotein beta-1,2-N-acetylglucosaminyltransferase: mgat1b (106935006), mgat1a (106950208).
- (GalNAc)2 (GlcA)1 (S)2 <=> DWA-2. G12336 + H2O <=> DWA-2 + N-Acetylgalactosamine 4-sulfate (R07825, EC 3.2.1.35). Catalysed by hyaluronoglucosaminidase: spam1, hyal6, 106941028, 106941030, 106941031, hyal4, hyal3, 106957320, hyal1, 106962474, 106965109.
- Molybdoenzyme molybdenum cofactor <=> Thio-molybdenum cofactor. Molybdoenzyme molybdenum cofactor + L-Cysteine + Reduced acceptor + H+ <=> Thio-molybdenum cofactor + L-Alanine + H2O + Acceptor (R11583, EC 2.8.1.9). Catalysed by molybdenum cofactor sulfurtransferase: mocos (106939875).
- Dopamine <=> 3,4-Dihydroxyphenylacetaldehyde. Dopamine + H2O + Oxygen <=> 3,4-Dihydroxyphenylacetaldehyde + Ammonia + Hydrogen peroxide (R04300, EC 1.4.3.21, 1.4.3.4). Catalysed by monoamine oxidase: maoa, 106947407; primary-amine oxidase: aoc2.
- Dopamine <=> 3-Methoxytyramine. S-Adenosyl-L-methionine + Dopamine <=> S-Adenosyl-L-homocysteine + 3-Methoxytyramine (R04301, EC 2.1.1.6). Catalysed by catechol O-methyltransferase: tomt (106939924), comtb (106957364).
- 3-Methoxytyramine <=> 3-Methoxy-4-hydroxyphenylacetaldehyde. 3-Methoxytyramine + H2O + Oxygen <=> 3-Methoxy-4-hydroxyphenylacetaldehyde + Hydrogen peroxide + Ammonia (R04890, EC 1.4.3.4). Catalysed by monoamine oxidase: maoa, 106947407.
- 3-Methoxy-4-hydroxyphenylacetaldehyde <=> Homovanillate. 3-Methoxy-4-hydroxyphenylacetaldehyde + NAD+ + H2O <=> Homovanillate + NADH + H+ (R04888, EC 1.2.1.5). Catalysed by aldehyde dehydrogenase (NAD(P)+): aldh3b1, aldh3b4.
- Homovanillate <=> 3,4-Dihydroxyphenylacetate. S-Adenosyl-L-methionine + 3,4-Dihydroxyphenylacetate <=> S-Adenosyl-L-homocysteine + Homovanillate (R03304, EC 2.1.1.6). Catalysed by catechol O-methyltransferase: tomt, comtb.
- 3-Methoxy-4-hydroxyphenylacetaldehyde <=> Homovanillate. 3-Methoxy-4-hydroxyphenylacetaldehyde + NADP+ + H2O <=> Homovanillate + NADPH + H+ (R04889, EC 1.2.1.5). Catalysed by aldehyde dehydrogenase (NAD(P)+): aldh3b1, aldh3b4.
- gamma-L-Glutamyl-L-cysteine <=> 5-Oxoproline + L-Cysteine (R02743, EC 4.3.2.9). Catalysed by gamma-glutamylcyclotransferase: ggctb (106938332), ggcta (106949292).
- 5-Oxoproline <=> L-Glutamate. ATP + 5-Oxoproline + 2 H2O <=> ADP + Orthophosphate + L-Glutamate (R00251, EC 3.5.2.9). Catalysed by 5-oxoprolinase (ATP-hydrolysing): oplah (106948835).
- Propanoate <=> Propanoyl-CoA. ATP + Propanoate + CoA <=> AMP + Diphosphate + Propanoyl-CoA (R00925, EC 6.2.1.1, 6.2.1.17). Catalysed by acetyl-CoA synthetase: acss2, acss1, acss2l; propionyl-CoA synthetase: acss3 (106945313).
- D-Tagatose 6-phosphate <=> D-Tagatose 1,6-bisphosphate. D-Tagatose 6-phosphate + ATP <=> D-Tagatose 1,6-bisphosphate + ADP (R03236, EC 2.7.1.11). Catalysed by 6-phosphofructokinase 1: pfkpa, pfkla, pfkmb, 106956212, 106960482.
- D-Tagatose 6-phosphate <=> D-Tagatose 1,6-bisphosphate. CTP + D-Tagatose 6-phosphate <=> CDP + D-Tagatose 1,6-bisphosphate (R03237, EC 2.7.1.11). Catalysed by 6-phosphofructokinase 1: pfkpa, pfkla, pfkmb, 106956212, 106960482.
- D-Tagatose 6-phosphate <=> D-Tagatose 1,6-bisphosphate. UTP + D-Tagatose 6-phosphate <=> UDP + D-Tagatose 1,6-bisphosphate (R03238, EC 2.7.1.11). Catalysed by 6-phosphofructokinase 1: pfkpa, pfkla, pfkmb, 106956212, 106960482.
- D-Tagatose 6-phosphate <=> D-Tagatose 1,6-bisphosphate. ITP + D-Tagatose 6-phosphate <=> IDP + D-Tagatose 1,6-bisphosphate (R03239, EC 2.7.1.11). Catalysed by 6-phosphofructokinase 1: pfkpa, pfkla, pfkmb, 106956212, 106960482.
- D-myo-Inositol 1,4,5-trisphosphate <=> 1D-myo-Inositol 1,4-bisphosphate. D-myo-Inositol 1,4,5-trisphosphate + H2O <=> 1D-myo-Inositol 1,4-bisphosphate + Orthophosphate (R03394, EC 3.1.3.56). Catalysed by inositol polyphosphate 5-phosphatase INPP5A: inpp5a, inpp5l; inositol polyphosphate 5-phosphatase INPP5J/K: inpp5kb, 106958527, inpp5ja, 106961879.
- 1D-myo-Inositol 1,4-bisphosphate <=> myo-Inositol 4-phosphate. 1D-myo-Inositol 1,4-bisphosphate + H2O <=> myo-Inositol 4-phosphate + Orthophosphate (R03393, EC 3.1.3.57). Catalysed by inositol polyphosphate 1-phosphatase: inpp1.
- myo-Inositol 4-phosphate <=> myo-Inositol. myo-Inositol 4-phosphate + H2O <=> myo-Inositol + Orthophosphate (R01186, EC 3.1.3.25). Catalysed by myo-inositol-1(or 4)-monophosphatase: 106935190, 106947338, impa1.
- D-myo-Inositol 1,4,5-trisphosphate <=> 1D-myo-Inositol 1,3,4,5-tetrakisphosphate. 1D-myo-Inositol 1,3,4,5-tetrakisphosphate + H2O <=> D-myo-Inositol 1,4,5-trisphosphate + Orthophosphate (R03434, EC 3.1.3.62). Catalysed by multiple inositol-polyphosphate phosphatase / 2,3-bisphosphoglycerate 3-phosphatase: 106943405, minpp1a, 106947671, minpp1.
- 1D-myo-Inositol 1,3,4,5-tetrakisphosphate <=> 1D-myo-Inositol 1,3,4-trisphosphate. ATP + 1D-myo-Inositol 1,3,4-trisphosphate <=> ADP + 1D-myo-Inositol 1,3,4,5-tetrakisphosphate (R03428, EC 2.7.1.159). Catalysed by inositol-1,3,4-trisphosphate 5/6-kinase / inositol-tetrakisphosphate 1-kinase: itpk1b.
- D-myo-Inositol 1,4,5-trisphosphate <=> 1D-myo-Inositol 1,4,5,6-tetrakisphosphate. ATP + D-myo-Inositol 1,4,5-trisphosphate <=> ADP + 1D-myo-Inositol 1,4,5,6-tetrakisphosphate (R05800, EC 2.7.1.151). Catalysed by inositol-polyphosphate multikinase: ipmkb.
- 1D-myo-Inositol 1,4,5,6-tetrakisphosphate <=> 1D-myo-Inositol 1,3,4,5,6-pentakisphosphate. ATP + 1D-myo-Inositol 1,4,5,6-tetrakisphosphate <=> ADP + 1D-myo-Inositol 1,3,4,5,6-pentakisphosphate (R05801, EC 2.7.1.151). Catalysed by inositol-polyphosphate multikinase: ipmkb.
- Putrescine <=> 4-Aminobutyraldehyde. Putrescine + Oxygen + H2O <=> 4-Aminobutyraldehyde + Ammonia + Hydrogen peroxide (R01151, EC 1.4.3.22). Catalysed by diamine oxidase: aoc1.
- 4-Aminobutyraldehyde <=> 4-Aminobutanoate. 4-Aminobutyraldehyde + NADP+ + H2O <=> 4-Aminobutanoate + NADPH + H+ (R01986, EC 1.2.1.3). Catalysed by aldehyde dehydrogenase (NAD+): 106935123, 106936651, aldh16a1; aldehyde dehydrogenase family 9 member A1: aldh9a1a.1, aldh9a1b; aldehyde dehydrogenase family 7 member A1: aldh7a1.
- 4-Aminobutyraldehyde <=> 4-Aminobutanoate. 4-Aminobutyraldehyde + NAD+ + H2O <=> 4-Aminobutanoate + NADH + H+ (R02549, EC 1.2.1.3). Catalysed by aldehyde dehydrogenase (NAD+): 106935123, 106936651, aldh16a1; aldehyde dehydrogenase family 9 member A1: aldh9a1a.1, aldh9a1b; aldehyde dehydrogenase family 7 member A1: aldh7a1.
- N-Methylputrescine <=> 1-Methylpyrrolinium. N-Methylputrescine + Oxygen + H+ <=> 1-Methylpyrrolinium + Hydrogen peroxide + Ammonia (R04027, EC 1.4.3.21). Catalysed by primary-amine oxidase: aoc2.
- Putrescine <=> N-Acetylputrescine. Acetyl-CoA + Putrescine <=> CoA + N-Acetylputrescine (R01154, EC 2.3.1.57). Catalysed by diamine N-acetyltransferase: sat1 (106938715), 106939928, 106952412, sat2a.1 (106954566), 106959570.
- Spermidine <=> Spermine. S-Adenosylmethioninamine + Spermidine <=> 5'-Methylthioadenosine + Spermine (R02869, EC 2.5.1.22). Catalysed by spermine synthase: sms (106952252).
- 5-Hydroxy-L-tryptophan <=> 5-Hydroxy-N-formylkynurenine. 5-Hydroxy-L-tryptophan + Oxygen <=> 5-Hydroxy-N-formylkynurenine (R02702, EC 1.13.11.52). Catalysed by indoleamine 2,3-dioxygenase: ido1, 106949737.
- 5-Hydroxy-N-formylkynurenine <=> 5-Hydroxykynurenine. 5-Hydroxy-N-formylkynurenine + H2O <=> 5-Hydroxykynurenine + Formate (R04911, EC 3.5.1.9). Catalysed by arylformamidase: afmid.
- L-Noradrenaline <=> 3,4-Dihydroxymandelaldehyde. L-Noradrenaline + H2O + Oxygen <=> 3,4-Dihydroxymandelaldehyde + Ammonia + Hydrogen peroxide (R02532, EC 1.4.3.4). Catalysed by monoamine oxidase: maoa, 106947407.
- 3,4-Dihydroxymandelaldehyde <=> L-Adrenaline. L-Adrenaline + H2O + Oxygen <=> 3,4-Dihydroxymandelaldehyde + Methylamine + Hydrogen peroxide (R02919, EC 1.4.3.4). Catalysed by monoamine oxidase: maoa, 106947407.
- L-Adrenaline <=> L-Metanephrine. S-Adenosyl-L-methionine + L-Adrenaline <=> S-Adenosyl-L-homocysteine + L-Metanephrine (R02920, EC 2.1.1.6). Catalysed by catechol O-methyltransferase: tomt, comtb.
- L-Metanephrine <=> 3-Methoxy-4-hydroxyphenylglycolaldehyde. L-Metanephrine + H2O + Oxygen <=> 3-Methoxy-4-hydroxyphenylglycolaldehyde + Hydrogen peroxide + Methylamine (R04894, EC 1.4.3.4). Catalysed by monoamine oxidase: maoa, 106947407.
- 3-Methoxy-4-hydroxyphenylglycolaldehyde <=> 3-Methoxy-4-hydroxymandelate. 3-Methoxy-4-hydroxyphenylglycolaldehyde + NAD+ + H2O <=> 3-Methoxy-4-hydroxymandelate + NADH + H+ (R04891, EC 1.2.1.5). Catalysed by aldehyde dehydrogenase (NAD(P)+): aldh3b1, aldh3b4.
- 3-Methoxy-4-hydroxyphenylglycolaldehyde <=> 3-Methoxy-4-hydroxymandelate. 3-Methoxy-4-hydroxyphenylglycolaldehyde + NADP+ + H2O <=> 3-Methoxy-4-hydroxymandelate + NADPH + H+ (R04892, EC 1.2.1.5). Catalysed by aldehyde dehydrogenase (NAD(P)+): aldh3b1, aldh3b4.
- 3,4-Dihydroxymandelaldehyde <=> 3,4-Dihydroxyphenylethyleneglycol. 3,4-Dihydroxyphenylethyleneglycol + NAD+ <=> 3,4-Dihydroxymandelaldehyde + NADH + H+ (R04880, EC 1.1.1.1). Catalysed by S-(hydroxymethyl)glutathione dehydrogenase / alcohol dehydrogenase: 106937588, 106937589, 106937590, 106961687, adh5.
- 3,4-Dihydroxyphenylethyleneglycol <=> 3-Methoxy-4-hydroxyphenylethyleneglycol. S-Adenosyl-L-methionine + 3,4-Dihydroxyphenylethyleneglycol <=> S-Adenosyl-L-homocysteine + 3-Methoxy-4-hydroxyphenylethyleneglycol (R04881, EC 2.1.1.6). Catalysed by catechol O-methyltransferase: tomt, comtb.
- 3,4-Dihydroxymandelaldehyde <=> 3,4-Dihydroxymandelate. 3,4-Dihydroxymandelaldehyde + NAD+ + H2O <=> 3,4-Dihydroxymandelate + NADH + H+ (R04882, EC 1.2.1.5). Catalysed by aldehyde dehydrogenase (NAD(P)+): aldh3b1, aldh3b4.
- 3,4-Dihydroxymandelate <=> 3-Methoxy-4-hydroxymandelate. S-Adenosyl-L-methionine + 3,4-Dihydroxymandelate <=> S-Adenosyl-L-homocysteine + 3-Methoxy-4-hydroxymandelate (R04887, EC 2.1.1.6). Catalysed by catechol O-methyltransferase: tomt, comtb.
- 3,4-Dihydroxymandelaldehyde <=> 3,4-Dihydroxymandelate. 3,4-Dihydroxymandelaldehyde + NADP+ + H2O <=> 3,4-Dihydroxymandelate + NADPH + H+ (R04883, EC 1.2.1.5). Catalysed by aldehyde dehydrogenase (NAD(P)+): aldh3b1, aldh3b4.
- L-Noradrenaline <=> L-Normetanephrine. S-Adenosyl-L-methionine + L-Noradrenaline <=> S-Adenosyl-L-homocysteine + L-Normetanephrine (R02534, EC 2.1.1.6). Catalysed by catechol O-methyltransferase: tomt, comtb.
- L-Normetanephrine <=> 3-Methoxy-4-hydroxyphenylglycolaldehyde. L-Normetanephrine + H2O + Oxygen <=> 3-Methoxy-4-hydroxyphenylglycolaldehyde + Ammonia + Hydrogen peroxide (R04893, EC 1.4.3.4). Catalysed by monoamine oxidase: maoa, 106947407.
- L-Glutamate 5-semialdehyde <=> L-Glutamate. L-Glutamate 5-semialdehyde + NAD+ + H2O <=> L-Glutamate + NADH + H+ (R00245, EC 1.2.1.88). Catalysed by 1-pyrroline-5-carboxylate dehydrogenase: aldh4a1.
- 3'-Phosphoadenylyl sulfate <=> Adenylyl sulfate. 3'-Phosphoadenylyl sulfate + H2O <=> Adenylyl sulfate + Orthophosphate (R00508, EC 3.1.3.7). Catalysed by 3'(2'), 5'-bisphosphate nucleotidase: bpnt1 (106962799); Golgi-resident PAP phosphatase: bpnt2 (106965057).
- D-Galactose <=> Galactitol. D-Galactose + NADH + H+ <=> Galactitol + NAD+ (R01093, EC 1.1.1.21). Catalysed by aldehyde reductase: 106955436.
- D-Galactose <=> Galactitol. D-Galactose + NADPH + H+ <=> Galactitol + NADP+ (R01095, EC 1.1.1.21). Catalysed by aldehyde reductase: 106955436.
- UDP-alpha-D-galactose <=> Lactose. UDP-alpha-D-galactose + D-Glucose <=> UDP + Lactose (R00503, EC 2.4.1.22). Catalysed by beta-1,4-galactosyltransferase 1: 106940656, 106940657, 106944964, b4galt1l.
- Lactose <=> alpha-D-Glucose + D-Galactose. Lactose + H2O <=> alpha-D-Glucose + D-Galactose (R01678, EC 3.2.1.108, 3.2.1.23). Catalysed by lactase-phlorizin hydrolase: 106942509, 106945899, 106945900; beta-galactosidase: 106948228, 106949603.
- Raffinose <=> Sucrose. Raffinose + H2O <=> D-Galactose + Sucrose (R01103, EC 3.2.1.22). Catalysed by alpha-galactosidase: gla (106949971).
- Melibiose <=> D-Glucose. Melibiose + H2O <=> D-Galactose + D-Glucose (R01101, EC 3.2.1.22). Catalysed by alpha-galactosidase: gla.
- D-Gal alpha 1->6D-Gal alpha 1->6D-Glucose <=> D-Galactose. D-Gal alpha 1->6D-Gal alpha 1->6D-Glucose + H2O <=> D-Galactose + Melibiose (R05549, EC 3.2.1.22). Catalysed by alpha-galactosidase: gla.
- Raffinose <=> Stachyose. Stachyose + H2O <=> Raffinose + D-Galactose (R03634, EC 3.2.1.22). Catalysed by alpha-galactosidase: gla.
- 1-Alkyl-2-acylglycerol <=> 1-Alkyl-2-acylglycerophosphoethanolamine. CDP-ethanolamine + 1-Alkyl-2-acylglycerol <=> CMP + 1-Alkyl-2-acylglycerophosphoethanolamine (R06364, EC 2.7.8.1). Catalysed by ethanolaminephosphotransferase: selenoi; choline/ethanolamine phosphotransferase: cept1b.
- sn-Glycerol 3-phosphate <=> Glycerone phosphate. sn-Glycerol 3-phosphate + NAD+ <=> Glycerone phosphate + NADH + H+ (R00842, EC 1.1.1.8). Catalysed by glycerol-3-phosphate dehydrogenase (NAD+): 106940660, gpd1 (106959529), 106963016.
- sn-Glycerol 3-phosphate <=> Glycerol. ATP + Glycerol <=> ADP + sn-Glycerol 3-phosphate (R00847, EC 2.7.1.30). Catalysed by glycerol kinase: 106939449, 106940298.
- sn-Glycerol 3-phosphate <=> Glycerone phosphate. sn-Glycerol 3-phosphate + FAD <=> Glycerone phosphate + FADH2 (R00848, EC 1.1.5.3). Catalysed by glycerol-3-phosphate dehydrogenase: gpd2 (106958025).
- Acylglycerone phosphate <=> O-Alkylglycerone phosphate. Acylglycerone phosphate + Long-chain alcohol <=> O-Alkylglycerone phosphate + Long-chain acid anion (R04311, EC 2.5.1.26). Catalysed by alkyldihydroxyacetonephosphate synthase: agps (106954412).
- 1-Alkyl-2-acetyl-sn-glycerol <=> 2-Acetyl-1-alkyl-sn-glycero-3-phosphocholine. CDP-choline + 1-Alkyl-2-acetyl-sn-glycerol <=> CMP + 2-Acetyl-1-alkyl-sn-glycero-3-phosphocholine (R04321, EC 2.7.8.2). Catalysed by diacylglycerol cholinephosphotransferase: chpt1; choline/ethanolamine phosphotransferase: cept1b.
- 2-Acetyl-1-alkyl-sn-glycero-3-phosphocholine <=> 1-Organyl-2-lyso-sn-glycero-3-phosphocholine. Acetyl-CoA + 1-Organyl-2-lyso-sn-glycero-3-phosphocholine <=> CoA + 2-Acetyl-1-alkyl-sn-glycero-3-phosphocholine (R03437, EC 2.3.1.67). Catalysed by lysophosphatidylcholine acyltransferase / lyso-PAF acetyltransferase: lpcat1 (106945230), 106946119, lpcat2 (106948461); lysophospholipid acyltransferase: lpcat4 (106945506).
- 1-Organyl-2-lyso-sn-glycero-3-phosphocholine <=> 1-Radyl-2-acyl-sn-glycero-3-phosphocholine. Acyl-CoA + 1-Organyl-2-lyso-sn-glycero-3-phosphocholine <=> CoA + 1-Radyl-2-acyl-sn-glycero-3-phosphocholine (R03438, EC 2.3.1.23). Catalysed by lysophosphatidylcholine acyltransferase / lyso-PAF acetyltransferase: lpcat1, 106946119, lpcat2.
- 1-Organyl-2-lyso-sn-glycero-3-phosphocholine <=> 1-Radyl-2-acyl-sn-glycero-3-phosphocholine. 1-Radyl-2-acyl-sn-glycero-3-phosphocholine + H2O <=> 1-Organyl-2-lyso-sn-glycero-3-phosphocholine + Carboxylate (R07387, EC 3.1.1.4). Catalysed by secretory phospholipase A2: proca1, 106944859, 106944895, pla2g3, 106949028, 106950423, 106952168, pla2g12a, 106962040, pla2g10; phospholipase B1, membrane-associated: 106962810, plb1; cytosolic phospholipase A2: pla2g4c, pla2g4ab; calcium-independent phospholipase A2: pla2g6; HRAS-like suppressor 3: 106938840, 106940767, 106946751, 106958766.
- 2-Acetyl-1-alkyl-sn-glycero-3-phosphocholine <=> 1-Organyl-2-lyso-sn-glycero-3-phosphocholine. 2-Acetyl-1-alkyl-sn-glycero-3-phosphocholine + H2O <=> 1-Organyl-2-lyso-sn-glycero-3-phosphocholine + Acetate (R04452, EC 3.1.1.47). Catalysed by platelet-activating factor acetylhydrolase: pla2g7 (106947502); platelet-activating factor acetylhydrolase IB subunit alpha: 106950038, 106957236; platelet-activating factor acetylhydrolase IB subunit beta/gamma: pafah1b3 (106959952), pafah1b2 (106964193).
- 1,2-Diacyl-sn-glycerol <=> Phosphatidate. ATP + 1,2-Diacyl-sn-glycerol <=> ADP + Phosphatidate (R02240, EC 2.7.1.107). Catalysed by diacylglycerol kinase (ATP): 106938935, 106939187, 106945520, dgkg (106947586), dgkd (106951495), dgkaa (106955972), dgki (106956170), 106957296, dgkq (106958576), dgkb (106959925), dgke (106962912), 106963955.
- N-Acetyl-D-glucosamine 6-phosphate <=> D-Glucosamine 6-phosphate. N-Acetyl-D-glucosamine 6-phosphate + H2O <=> D-Glucosamine 6-phosphate + Acetate (R02059, EC 3.5.1.25). Catalysed by N-acetylglucosamine-6-phosphate deacetylase: amdhd2 (106940569).
- cis-4-Hydroxy-D-proline <=> 1-Pyrroline-4-hydroxy-2-carboxylate. cis-4-Hydroxy-D-proline + Oxygen <=> 1-Pyrroline-4-hydroxy-2-carboxylate + Hydrogen peroxide (R04221, EC 1.4.3.3). Catalysed by D-amino-acid oxidase: dao.
- 3-(Methylthio)propanoate <=> 1,2-Dihydroxy-5-(methylthio)pent-1-en-3-one. 1,2-Dihydroxy-5-(methylthio)pent-1-en-3-one + Oxygen <=> 3-(Methylthio)propanoate + Formate + CO (R07363, EC 1.13.11.53). Catalysed by 1,2-dihydroxy-3-keto-5-methylthiopentene dioxygenase: adi1.
- Ethylene oxide <=> Ethylene glycol. Ethylene oxide + H2O <=> Ethylene glycol (R05842, EC 3.3.2.10). Catalysed by soluble epoxide hydrolase / lipid-phosphate phosphatase: ephx2 (106949506).
- Phytic acid <=> 1-Diphosinositol pentakisphosphate. ATP + Phytic acid <=> ADP + 1-Diphosinositol pentakisphosphate (R05799, EC 2.7.4.24). Catalysed by inositol-hexakisphosphate/diphosphoinositol-pentakisphosphate 1-kinase: 106953015, 106960855.
- 1-Diphosinositol pentakisphosphate <=> 1D-myo-Inositol 1,5-bis(diphosphate) 2,3,4,6-tetrakisphosphate. ATP + 1-Diphosinositol pentakisphosphate <=> ADP + 1D-myo-Inositol 1,5-bis(diphosphate) 2,3,4,6-tetrakisphosphate (R10548, EC 2.7.4.21). Catalysed by inositol-hexakisphosphate 5-kinase: ip6k1 (106950027), 106950548, 106953256, 106958413.
- Phytic acid <=> 5-PP-InsP5. ATP + Phytic acid <=> ADP + 5-PP-InsP5 (R09087, EC 2.7.4.21). Catalysed by inositol-hexakisphosphate 5-kinase: ip6k1, 106950548, 106953256, 106958413.
- 5-PP-InsP5 <=> 1D-myo-Inositol 1,5-bis(diphosphate) 2,3,4,6-tetrakisphosphate. ATP + 5-PP-InsP5 <=> ADP + 1D-myo-Inositol 1,5-bis(diphosphate) 2,3,4,6-tetrakisphosphate (R08964, EC 2.7.4.24). Catalysed by inositol-hexakisphosphate/diphosphoinositol-pentakisphosphate 1-kinase: 106953015, 106960855.
- Calcidiol <=> Secalciferol. Calcidiol + 2 Reduced adrenal ferredoxin + 2 H+ + Oxygen <=> Secalciferol + 2 Oxidized adrenal ferredoxin + H2O (R09516, EC 1.14.15.16). Catalysed by vitamin D3 24-hydroxylase: cyp24a1 (106960246).
- Calcitriol <=> Calcitetrol. Calcitriol + 2 Reduced adrenal ferredoxin + 2 H+ + Oxygen <=> Calcitetrol + 2 Oxidized adrenal ferredoxin + H2O (R09515, EC 1.14.15.16). Catalysed by vitamin D3 24-hydroxylase: cyp24a1.
- 1-Acylglycerol <=> 1-Acyl-sn-glycerol 3-phosphate. ATP + 1-Acylglycerol <=> ADP + 1-Acyl-sn-glycerol 3-phosphate (R02757, EC 2.7.1.94). Catalysed by acylglycerol kinase: agk (106960516).
